Path2Models BMID000000141098: Atrazine degradation
Organism: Staphylococcus aureus (strain NCTC 8325)
1 reaction and 3 genes.
The model assigns no subsystems; reactions are grouped by the KEGG pathway of their KEGG reaction, so a group may be only a fragment of its pathway. Arrows are two-way because the pipeline did not curate directions.

reaction | equation | compartment | EC | gene rule | PMID
MNXR5297_i: Urea amidohydrolase | 2 H(+) + urea + H2O <-> CO(2) + 2 NH4(+) | intracellular | 3.5.1.5 | ureA or ureB or ureC | -

Genes: ureA, ureB, ureC